One subsystem of Male whole body metabolic reconstruction, Harvetta. (Digital-Metabolic-Twin-Centre/gpuGEM), a genome-scale metabolic model of Homo sapiens: 280 reactions and 100 genes (part 13 of 58).

63. ATP Synthase (Four Protons for One ATP), EC 3.6.3.14
   ADP [mitochondrion] + Phosphate [mitochondrion] + 4 Hydrogen Ion [compartment i] → Water [mitochondrion] + 3 Hydrogen Ion [mitochondrion] + Adenosine triphosphate [mitochondrion]
   Genes: ((ATP5F1D and ATP5F1A and ATP5F1B and ATP5F1C and ATP5F1E) or (ATP5F1A and ATP5F1D and ATP5F1E and ATP5F1B and ATP5F1C) or (ATP5F1D and ATP5F1C and ATP5F1A and ATP5F1E and ATP5F1B) or (ATP5F1A and ATP5F1D and ATP5F1B and ATP5F1C and ATP5F1E) or (ATP5F1D and ATP5F1A and ATP5F1E and ATP5F1B and ATP5F1C) or (ATP5F1D and ATP5F1A and ATP5F1B and ATP5F1C and ATP5F1E) or (ATP5F1D and ATP5F1A and ATP5F1E and ATP5F1B and ATP5F1C) or (ATP5F1D and ATP5F1A and ATP5F1C and ATP5F1B and ATP5F1E) or (ATP5F1A and ATP5F1C and ATP5F1D and ATP5F1B and ATP5F1E) or (ATP5F1D and ATP5F1A and ATP5F1B and ATP5F1C and ATP5F1E) or (ATP5F1D and ATP5F1E and ATP5F1B and ATP5F1C and ATP5F1A) or (ATP5F1D and ATP5F1B and ATP5F1C and ATP5F1A and ATP5F1E) or (ATP5F1D and ATP5F1C and ATP5F1B and ATP5F1A and ATP5F1E) or (ATP5F1C and ATP5F1D and ATP5F1E and ATP5F1B and ATP5F1A) or (ATP5F1D and ATP5F1A and ATP5F1C and ATP5F1E and ATP5F1B) or (ATP5F1D and ATP5F1A and ATP5F1E and ATP5F1B and ATP5F1C) or (ATP5F1D and ATP5F1C and ATP5F1A and ATP5F1B and ATP5F1E) or (ATP5F1D and ATP5F1B and ATP5F1C and ATP5F1A and ATP5F1E) or (ATP5F1C and ATP5F1D and ATP5F1B and ATP5F1A and ATP5F1E) or (ATP5F1D and ATP5F1E and ATP5F1B and ATP5F1C and ATP5F1A) or (ATP5F1C and ATP5F1D and ATP5F1A and ATP5F1B and ATP5F1E) or (ATP5F1D and ATP5F1C and ATP5F1E and ATP5F1B and ATP5F1A) or (ATP5F1A and ATP5F1C and ATP5F1D and ATP5F1E and ATP5F1B) or (ATP5F1C and ATP5F1D and ATP5F1A and ATP5F1E and ATP5F1B)) and ((ATP5MG and NSF and ATP5PD and ATP5MF and ATP5PF and ATP5MC1 and ATP5ME and ATP5PB) or (ATP5MC3 and NSF and ATP5PB and ATP5PD and ATP5ME and ATP5MG and ATP5MF and ATP5PF) or (NSF and ATP5PB and ATP5PD and ATP5ME and ATP5MG and ATP5MC2 and ATP5MF and ATP5PF) or (ATP5MG and NSF and ATP5PD and ATP5PF and ATP5MF and ATP5MC3 and ATP5ME and ATP5PB) or (NSF and ATP5PB and ATP5PD and ATP5MC1 and ATP5ME and ATP5MG and ATP5MF and ATP5PF) or (ATP5MC3 and NSF and ATP5MF and ATP5PB and ATP5PD and ATP5ME and ATP5MG and ATP5PF) or (ATP5MG and NSF and ATP5PD and ATP5MF and ATP5PF and ATP5PB and ATP5MC3 and ATP5ME) or (ATP5MC3 and ATP5MG and NSF and ATP5PD and ATP5PB and ATP5MF and ATP5PF and ATP5ME) or (ATP5MG and NSF and ATP5PD and ATP5PB and ATP5PF and ATP5MF and ATP5MC3 and ATP5ME) or (NSF and ATP5MF and ATP5PD and ATP5PF and ATP5MC1 and ATP5ME and ATP5PB and ATP5MG) or (ATP5MG and ATP5MC2 and NSF and ATP5PD and ATP5PF and ATP5MF and ATP5ME and ATP5PB) or (ATP5MG and NSF and ATP5PD and ATP5MF and ATP5PB and ATP5PF and ATP5MC3 and ATP5ME) or (ATP5MG and NSF and ATP5MC1 and ATP5MF and ATP5PB and ATP5PD and ATP5PF and ATP5ME) or (ATP5MG and NSF and ATP5PD and ATP5MF and ATP5MC3 and ATP5PF and ATP5ME and ATP5PB) or (NSF and ATP5PD and ATP5ME and ATP5PB and ATP5MG and ATP5MF and ATP5PF and ATP5MC3) or (NSF and ATP5MF and ATP5PB and ATP5PD and ATP5MC1 and ATP5ME and ATP5MG and ATP5PF) or (ATP5MG and NSF and ATP5MC1 and ATP5PD and ATP5MF and ATP5PF and ATP5ME and ATP5PB) or (NSF and ATP5PD and ATP5ME and ATP5PB and ATP5MG and ATP5PF and ATP5MC3 and ATP5MF) or (NSF and ATP5MF and ATP5PD and ATP5ME and ATP5PB and ATP5MG and ATP5MC3 and ATP5PF) or (ATP5MG and ATP5MC2 and NSF and ATP5PD and ATP5MF and ATP5PB and ATP5PF and ATP5ME) or (NSF and ATP5PD and ATP5PF and ATP5ME and ATP5PB and ATP5MG and ATP5MC3 and ATP5MF) or (NSF and ATP5PF and ATP5PB and ATP5PD and ATP5ME and ATP5MG and ATP5MC2 and ATP5MF) or (ATP5MG and ATP5MC2 and NSF and ATP5PD and ATP5MF and ATP5PF and ATP5ME and ATP5PB) or (ATP5MC3 and NSF and ATP5PB and ATP5PD and ATP5ME and ATP5MG and ATP5MF and ATP5PF) or (ATP5MG and NSF and ATP5PD and ATP5PB and ATP5PF and ATP5MF and ATP5MC3 and ATP5ME) or (NSF and ATP5MF and ATP5PB and ATP5PD and ATP5ME and ATP5MG and ATP5MC2 and ATP5PF) or (NSF and ATP5PD and ATP5MC1 and ATP5ME and ATP5PB and ATP5MG and ATP5MF and ATP5PF) or (ATP5MC3 and ATP5MG and NSF and ATP5PD and ATP5MF and ATP5PB and ATP5PF and ATP5ME) or (ATP5MG and NSF and ATP5MC1 and ATP5MF and ATP5PD and ATP5PF and ATP5ME and ATP5PB) or (NSF and ATP5PB and ATP5PF and ATP5PD and ATP5MC1 and ATP5ME and ATP5MG and ATP5MF) or (NSF and ATP5MF and ATP5PB and ATP5PD and ATP5ME and ATP5MC3 and ATP5MG and ATP5PF) or (ATP5MG and ATP5MC2 and NSF and ATP5PD and ATP5MF and ATP5PB and ATP5PF and ATP5ME) or (ATP5MG and NSF and ATP5MC1 and ATP5PB and ATP5PD and ATP5MF and ATP5PF and ATP5ME) or (ATP5MG and NSF and ATP5PD and ATP5MC2 and ATP5PB and ATP5PF and ATP5MF and ATP5ME) or (ATP5MG and NSF and ATP5MC1 and ATP5PD and ATP5MF and ATP5PF and ATP5ME and ATP5PB) or (NSF and ATP5PD and ATP5ME and ATP5MC3 and ATP5PB and ATP5MG and ATP5MF and ATP5PF) or (ATP5MC2 and NSF and ATP5MF and ATP5PB and ATP5PD and ATP5ME and ATP5MG and ATP5PF) or (NSF and ATP5MF and ATP5PB and ATP5PD and ATP5ME and ATP5MG and ATP5MC3 and ATP5PF) or (ATP5MC3 and ATP5MG and NSF and ATP5PD and ATP5MF and ATP5PF and ATP5PB and ATP5ME) or (NSF and ATP5PB and ATP5PD and ATP5PF and ATP5ME and ATP5MG and ATP5MC3 and ATP5MF) or (ATP5MG and NSF and ATP5PD and ATP5PF and ATP5PB and ATP5MF and ATP5MC3 and ATP5ME) or (NSF and ATP5PB and ATP5PF and ATP5PD and ATP5ME and ATP5MC3 and ATP5MG and ATP5MF) or (NSF and ATP5PB and ATP5PD and ATP5ME and ATP5MC3 and ATP5MG and ATP5MF and ATP5PF) or (NSF and ATP5PF and ATP5PD and ATP5MC1 and ATP5ME and ATP5PB and ATP5MG and ATP5MF) or (ATP5MG and NSF and ATP5MC1 and ATP5PD and ATP5PB and ATP5PF and ATP5MF and ATP5ME) or (ATP5MG and NSF and ATP5PD and ATP5PB and ATP5PF and ATP5MF and ATP5MC1 and ATP5ME) or (ATP5MC3 and NSF and ATP5PB and ATP5PD and ATP5ME and ATP5MG and ATP5MF and ATP5PF) or (ATP5MG and NSF and ATP5PD and ATP5MF and ATP5PF and ATP5MC1 and ATP5ME and ATP5PB) or (ATP5MG and NSF and ATP5MC1 and ATP5PD and ATP5MF and ATP5PF and ATP5PB and ATP5ME) or (ATP5MG and NSF and ATP5PD and ATP5MF and ATP5PF and ATP5ME and ATP5MC3 and ATP5PB) or (ATP5MG and ATP5MC2 and NSF and ATP5PD and ATP5PB and ATP5PF and ATP5MF and ATP5ME) or (ATP5MG and ATP5MC2 and NSF and ATP5PD and ATP5PF and ATP5MF and ATP5PB and ATP5ME) or (ATP5MG and NSF and ATP5MC1 and ATP5PF and ATP5PB and ATP5PD and ATP5MF and ATP5ME) or (ATP5MG and NSF and ATP5MC1 and ATP5PD and ATP5PB and ATP5PF and ATP5MF and ATP5ME) or (ATP5MG and NSF and ATP5PD and ATP5MF and ATP5MC2 and ATP5PB and ATP5PF and ATP5ME) or (NSF and ATP5PB and ATP5PD and ATP5ME and ATP5MG and ATP5MF and ATP5PF and ATP5MC3) or (ATP5MG and NSF and ATP5MC1 and ATP5MF and ATP5PB and ATP5PD and ATP5PF and ATP5ME) or (ATP5MG and NSF and ATP5PD and ATP5PB and ATP5PF and ATP5MF and ATP5ME and ATP5MC3) or (ATP5MG and NSF and ATP5PD and ATP5MF and ATP5PF and ATP5PB and ATP5MC1 and ATP5ME) or (NSF and ATP5PB and ATP5PD and ATP5PF and ATP5ME and ATP5MG and ATP5MC2 and ATP5MF) or (ATP5MC3 and NSF and ATP5PB and ATP5PD and ATP5ME and ATP5MG and ATP5PF and ATP5MF) or (NSF and ATP5PD and ATP5ME and ATP5PB and ATP5MG and ATP5MC2 and ATP5MF and ATP5PF) or (ATP5MG and ATP5MC2 and NSF and ATP5PD and ATP5MF and ATP5PB and ATP5PF and ATP5ME) or (ATP5MC2 and NSF and ATP5MF and ATP5PD and ATP5ME and ATP5PB and ATP5MG and ATP5PF) or (ATP5MG and NSF and ATP5PD and ATP5MF and ATP5MC2 and ATP5PB and ATP5PF and ATP5ME) or (ATP5MG and NSF and ATP5PD and ATP5PB and ATP5MF and ATP5PF and ATP5MC1 and ATP5ME) or (ATP5MC3 and ATP5MG and NSF and ATP5PD and ATP5PB and ATP5MF and ATP5PF and ATP5ME) or (NSF and ATP5PF and ATP5PB and ATP5PD and ATP5ME and ATP5MG and ATP5MF and ATP5MC3) or (ATP5MC3 and NSF and ATP5PD and ATP5ME and ATP5PB and ATP5MG and ATP5MF and ATP5PF) or (ATP5MC2 and NSF and ATP5PB and ATP5PD and ATP5ME and ATP5MG and ATP5PF and ATP5MF) or (ATP5MG and NSF and ATP5PD and ATP5MF and ATP5PB and ATP5PF and ATP5MC1 and ATP5ME) or (NSF and ATP5PD and ATP5MC1 and ATP5ME and ATP5PB and ATP5MG and ATP5PF and ATP5MF) or (ATP5MC3 and NSF and ATP5MF and ATP5PB and ATP5PD and ATP5ME and ATP5MG and ATP5PF) or (ATP5MC2 and NSF and ATP5PB and ATP5PD and ATP5ME and ATP5MG and ATP5MF and ATP5PF) or (NSF and ATP5PB and ATP5PD and ATP5ME and ATP5MG and ATP5MF and ATP5PF and ATP5MC3) or (ATP5MG and NSF and ATP5PD and ATP5MF and ATP5PB and ATP5PF and ATP5ME and ATP5MC3) or (ATP5MC3 and NSF and ATP5PF and ATP5PD and ATP5ME and ATP5PB and ATP5MG and ATP5MF) or (ATP5MG and NSF and ATP5PD and ATP5PB and ATP5MF and ATP5PF and ATP5MC1 and ATP5ME) or (ATP5MG and NSF and ATP5PD and ATP5PF and ATP5MF and ATP5MC2 and ATP5PB and ATP5ME) or (ATP5MG and NSF and ATP5MC1 and ATP5PD and ATP5MF and ATP5PF and ATP5ME and ATP5PB) or (NSF and ATP5PB and ATP5PD and ATP5ME and ATP5MG and ATP5MC2 and ATP5MF and ATP5PF) or (NSF and ATP5MF and ATP5PF and ATP5PB and ATP5PD and ATP5MC1 and ATP5ME and ATP5MG) or (NSF and ATP5PF and ATP5PD and ATP5ME and ATP5PB and ATP5MG and ATP5MF and ATP5MC3) or (ATP5MC3 and NSF and ATP5MF and ATP5PB and ATP5PD and ATP5ME and ATP5MG and ATP5PF) or (ATP5MG and ATP5MC2 and NSF and ATP5PD and ATP5PF and ATP5MF and ATP5ME and ATP5PB) or (NSF and ATP5MF and ATP5PD and ATP5ME and ATP5PB and ATP5MG and ATP5PF and ATP5MC3) or (ATP5MG and NSF and ATP5PD and ATP5MF and ATP5PB and ATP5PF and ATP5MC3 and ATP5ME) or (ATP5MG and NSF and ATP5PD and ATP5MF and ATP5PB and ATP5PF and ATP5MC1 and ATP5ME) or (ATP5MG and ATP5MC2 and NSF and ATP5PD and ATP5PB and ATP5MF and ATP5PF and ATP5ME) or (ATP5MC3 and ATP5MG and NSF and ATP5PD and ATP5MF and ATP5PB and ATP5PF and ATP5ME) or (ATP5MG and NSF and ATP5PD and ATP5PF and ATP5MF and ATP5ME and ATP5MC3 and ATP5PB) or (ATP5MC2 and NSF and ATP5PD and ATP5PF and ATP5ME and ATP5PB and ATP5MG and ATP5MF) or (ATP5MC2 and NSF and ATP5MF and ATP5PB and ATP5PF and ATP5PD and ATP5ME and ATP5MG) or (ATP5MC3 and NSF and ATP5PD and ATP5ME and ATP5PB and ATP5MG and ATP5PF and ATP5MF) or (NSF and ATP5PF and ATP5PB and ATP5PD and ATP5ME and ATP5MC3 and ATP5MG and ATP5MF) or (NSF and ATP5PF and ATP5PD and ATP5ME and ATP5MC3 and ATP5PB and ATP5MG and ATP5MF) or (ATP5MG and NSF and ATP5PD and ATP5MF and ATP5MC3 and ATP5PF and ATP5ME and ATP5PB) or (ATP5MG and NSF and ATP5MC1 and ATP5PF and ATP5PD and ATP5MF and ATP5ME and ATP5PB) or (ATP5MG and NSF and ATP5PD and ATP5PB and ATP5MF and ATP5MC1 and ATP5PF and ATP5ME) or (ATP5MG and NSF and ATP5PD and ATP5PF and ATP5MF and ATP5ME and ATP5MC3 and ATP5PB) or (ATP5MC3 and ATP5MG and NSF and ATP5PD and ATP5MF and ATP5PB and ATP5PF and ATP5ME) or (ATP5MG and NSF and ATP5MC1 and ATP5PB and ATP5PD and ATP5MF and ATP5PF and ATP5ME) or (ATP5MG and NSF and ATP5PD and ATP5MF and ATP5PB and ATP5MC1 and ATP5PF and ATP5ME) or (NSF and ATP5MF and ATP5PD and ATP5ME and ATP5PB and ATP5MG and ATP5PF and ATP5MC3) or (NSF and ATP5PB and ATP5PD and ATP5ME and ATP5MG and ATP5MC3 and ATP5MF and ATP5PF) or (ATP5MG and ATP5MC2 and NSF and ATP5PD and ATP5MF and ATP5PF and ATP5ME and ATP5PB) or (ATP5MG and NSF and ATP5PD and ATP5PB and ATP5PF and ATP5MF and ATP5ME and ATP5MC3) or (ATP5MC3 and NSF and ATP5MF and ATP5PF and ATP5PD and ATP5ME and ATP5PB and ATP5MG) or (NSF and ATP5PB and ATP5PF and ATP5PD and ATP5ME and ATP5MG and ATP5MC3 and ATP5MF) or (ATP5MG and NSF and ATP5PD and ATP5MF and ATP5PF and ATP5MC3 and ATP5ME and ATP5PB) or (ATP5MC3 and ATP5MG and NSF and ATP5PD and ATP5PB and ATP5MF and ATP5PF and ATP5ME) or (ATP5MG and NSF and ATP5MC1 and ATP5PD and ATP5PF and ATP5MF and ATP5ME and ATP5PB) or (NSF and ATP5MF and ATP5PB and ATP5PD and ATP5ME and ATP5MG and ATP5MC3 and ATP5PF) or (ATP5MG and NSF and ATP5PD and ATP5PB and ATP5MF and ATP5MC3 and ATP5PF and ATP5ME) or (ATP5MG and NSF and ATP5PD and ATP5MF and ATP5PF and ATP5MC3 and ATP5ME and ATP5PB) or (ATP5MG and NSF and ATP5MC1 and ATP5PF and ATP5MF and ATP5PD and ATP5ME and ATP5PB) or (ATP5MC2 and NSF and ATP5PB and ATP5PD and ATP5ME and ATP5MG and ATP5MF and ATP5PF) or (ATP5MG and ATP5MC2 and NSF and ATP5PD and ATP5MF and ATP5PB and ATP5PF and ATP5ME) or (NSF and ATP5PB and ATP5PD and ATP5ME and ATP5MG and ATP5MC2 and ATP5MF and ATP5PF) or (NSF and ATP5PB and ATP5PD and ATP5ME and ATP5MC3 and ATP5MG and ATP5PF and ATP5MF) or (ATP5MG and NSF and ATP5PD and ATP5MF and ATP5PF and ATP5MC1 and ATP5ME and ATP5PB) or (ATP5MG and NSF and ATP5PD and ATP5MF and ATP5PF and ATP5ME and ATP5MC3 and ATP5PB) or (ATP5MG and NSF and ATP5PD and ATP5MF and ATP5MC2 and ATP5PB and ATP5PF and ATP5ME) or (NSF and ATP5PB and ATP5PD and ATP5ME and ATP5MC3 and ATP5MG and ATP5MF and ATP5PF) or (ATP5MG and NSF and ATP5PD and ATP5PB and ATP5PF and ATP5MF and ATP5ME and ATP5MC3) or (ATP5MG and NSF and ATP5MC1 and ATP5PD and ATP5MF and ATP5PB and ATP5PF and ATP5ME) or (ATP5MG and NSF and ATP5PD and ATP5MF and ATP5PF and ATP5ME and ATP5MC3 and ATP5PB) or (ATP5MG and NSF and ATP5PD and ATP5MF and ATP5PB and ATP5MC2 and ATP5PF and ATP5ME) or (NSF and ATP5PD and ATP5MC1 and ATP5ME and ATP5PB and ATP5MG and ATP5MF and ATP5PF) or (ATP5MG and ATP5MC2 and NSF and ATP5PD and ATP5PB and ATP5MF and ATP5PF and ATP5ME) or (ATP5MC3 and NSF and ATP5PB and ATP5PD and ATP5PF and ATP5ME and ATP5MG and ATP5MF) or (NSF and ATP5MF and ATP5PB and ATP5PD and ATP5ME and ATP5MC3 and ATP5MG and ATP5PF) or (NSF and ATP5PD and ATP5MC1 and ATP5ME and ATP5PB and ATP5MG and ATP5MF and ATP5PF) or (NSF and ATP5MF and ATP5PB and ATP5PD and ATP5MC1 and ATP5ME and ATP5MG and ATP5PF) or (ATP5MG and NSF and ATP5MC1 and ATP5PD and ATP5MF and ATP5PB and ATP5PF and ATP5ME) or (ATP5MG and NSF and ATP5MC1 and ATP5PD and ATP5PB and ATP5PF and ATP5MF and ATP5ME) or (ATP5MC3 and NSF and ATP5MF and ATP5PF and ATP5PB and ATP5PD and ATP5ME and ATP5MG) or (ATP5MG and NSF and ATP5PD and ATP5MF and ATP5PF and ATP5ME and ATP5MC3 and ATP5PB) or (ATP5MG and NSF and ATP5MC1 and ATP5PD and ATP5PB and ATP5MF and ATP5PF and ATP5ME) or (ATP5MG and NSF and ATP5PD and ATP5PB and ATP5MF and ATP5PF and ATP5MC1 and ATP5ME) or (ATP5MC3 and ATP5MG and NSF and ATP5PD and ATP5MF and ATP5PB and ATP5PF and ATP5ME) or (ATP5MG and NSF and ATP5PD and ATP5PB and ATP5MF and ATP5PF and ATP5ME and ATP5MC3) or (NSF and ATP5PB and ATP5PF and ATP5PD and ATP5ME and ATP5MG and ATP5MC2 and ATP5MF) or (ATP5MC3 and NSF and ATP5PB and ATP5PD and ATP5PF and ATP5ME and ATP5MG and ATP5MF) or (ATP5MC2 and NSF and ATP5MF and ATP5PF and ATP5PB and ATP5PD and ATP5ME and ATP5MG) or (ATP5MG and ATP5MC2 and NSF and ATP5PD and ATP5PF and ATP5MF and ATP5ME and ATP5PB) or (NSF and ATP5MF and ATP5PB and ATP5PD and ATP5ME and ATP5MC3 and ATP5MG and ATP5PF) or (ATP5MG and NSF and ATP5PD and ATP5PB and ATP5MF and ATP5PF and ATP5MC1 and ATP5ME) or (ATP5MC2 and NSF and ATP5PB and ATP5PD and ATP5ME and ATP5MG and ATP5PF and ATP5MF) or (ATP5MG and NSF and ATP5PD and ATP5MF and ATP5PB and ATP5PF and ATP5MC1 and ATP5ME) or (ATP5MG and NSF and ATP5MC1 and ATP5PD and ATP5MF and ATP5PB and ATP5PF and ATP5ME) or (ATP5MG and NSF and ATP5PD and ATP5MF and ATP5MC2 and ATP5PF and ATP5ME and ATP5PB) or (ATP5MC3 and NSF and ATP5PB and ATP5PD and ATP5ME and ATP5MG and ATP5PF and ATP5MF) or (ATP5MG and NSF and ATP5PD and ATP5MF and ATP5MC2 and ATP5PF and ATP5ME and ATP5PB) or (NSF and ATP5PB and ATP5PD and ATP5MC1 and ATP5ME and ATP5MG and ATP5MF and ATP5PF) or (ATP5MG and NSF and ATP5PD and ATP5MF and ATP5PB and ATP5PF and ATP5ME and ATP5MC3) or (ATP5MG and NSF and ATP5PD and ATP5MF and ATP5MC2 and ATP5PB and ATP5PF and ATP5ME) or (NSF and ATP5PD and ATP5PF and ATP5ME and ATP5PB and ATP5MG and ATP5MC2 and ATP5MF) or (ATP5MG and ATP5MC2 and NSF and ATP5PD and ATP5PB and ATP5PF and ATP5MF and ATP5ME) or (ATP5MG and NSF and ATP5PD and ATP5PB and ATP5PF and ATP5MF and ATP5ME and ATP5MC3) or (ATP5MG and NSF and ATP5PD and ATP5MF and ATP5MC3 and ATP5PF and ATP5ME and ATP5PB) or (ATP5MG and ATP5MC2 and NSF and ATP5PD and ATP5PF and ATP5PB and ATP5MF and ATP5ME) or (NSF and ATP5PB and ATP5PD and ATP5ME and ATP5MG and ATP5PF and ATP5MC3 and ATP5MF) or (ATP5MG and NSF and ATP5PD and ATP5PF and ATP5MF and ATP5PB and ATP5ME and ATP5MC3) or (NSF and ATP5PD and ATP5ME and ATP5PB and ATP5MG and ATP5MC3 and ATP5MF and ATP5PF) or (NSF and ATP5PD and ATP5MC1 and ATP5ME and ATP5PB and ATP5MG and ATP5PF and ATP5MF) or (ATP5MG and NSF and ATP5PD and ATP5PB and ATP5PF and ATP5MF and ATP5ME and ATP5MC3) or (ATP5MG and NSF and ATP5PD and ATP5PB and ATP5MC2 and ATP5PF and ATP5MF and ATP5ME) or (ATP5MC3 and NSF and ATP5PD and ATP5ME and ATP5PB and ATP5MG and ATP5MF and ATP5PF) or (ATP5MG and NSF and ATP5MC1 and ATP5PB and ATP5PD and ATP5PF and ATP5MF and ATP5ME) or (ATP5MC2 and NSF and ATP5PF and ATP5PB and ATP5PD and ATP5ME and ATP5MG and ATP5MF) or (ATP5MG and NSF and ATP5PD and ATP5PF and ATP5MF and ATP5MC3 and ATP5ME and ATP5PB) or (NSF and ATP5PB and ATP5PD and ATP5MC1 and ATP5ME and ATP5MG and ATP5PF and ATP5MF) or (ATP5MC3 and NSF and ATP5MF and ATP5PB and ATP5PF and ATP5PD and ATP5ME and ATP5MG) or (ATP5MG and NSF and ATP5PD and ATP5PB and ATP5PF and ATP5MF and ATP5MC3 and ATP5ME) or (ATP5MG and NSF and ATP5MC1 and ATP5PD and ATP5MF and ATP5PF and ATP5ME and ATP5PB) or (NSF and ATP5MF and ATP5PB and ATP5PD and ATP5ME and ATP5MG and ATP5MC2 and ATP5PF) or (ATP5MG and NSF and ATP5PD and ATP5PB and ATP5MF and ATP5MC2 and ATP5PF and ATP5ME) or (ATP5MG and NSF and ATP5PD and ATP5MF and ATP5PB and ATP5PF and ATP5MC1 and ATP5ME) or (ATP5MG and ATP5MC2 and NSF and ATP5PD and ATP5MF and ATP5PF and ATP5ME and ATP5PB) or (ATP5MG and NSF and ATP5MC1 and ATP5MF and ATP5PD and ATP5PF and ATP5ME and ATP5PB) or (NSF and ATP5PF and ATP5PD and ATP5ME and ATP5PB and ATP5MG and ATP5MC2 and ATP5MF)or (ATP5MG and NSF and ATP5PD and ATP5MF and ATP5MC2 and ATP5PB and ATP5PF and ATP5ME) or (ATP5MC3 and ATP5MG and NSF and ATP5PD and ATP5PB and ATP5PF and ATP5MF and ATP5ME) or (ATP5MG and NSF and ATP5MC1 and ATP5PB and ATP5PF and ATP5PD and ATP5MF and ATP5ME) or (ATP5MG and NSF and ATP5PD and ATP5MF and ATP5MC1 and ATP5PF and ATP5ME and ATP5PB) or (ATP5MC3 and ATP5MG and NSF and ATP5PD and ATP5MF and ATP5PF and ATP5ME and ATP5PB) or (NSF and ATP5PB and ATP5PD and ATP5ME and ATP5MG and ATP5MC2 and ATP5MF and ATP5PF) or (ATP5MC3 and ATP5MG and NSF and ATP5PD and ATP5PF and ATP5MF and ATP5ME and ATP5PB) or (ATP5MG and NSF and ATP5PD and ATP5MF and ATP5MC3 and ATP5PF and ATP5ME and ATP5PB) or (ATP5MG and NSF and ATP5PD and ATP5PB and ATP5MF and ATP5MC3 and ATP5PF and ATP5ME) or (ATP5MG and NSF and ATP5PD and ATP5PF and ATP5MF and ATP5ME and ATP5MC3 and ATP5PB) or (ATP5MG and NSF and ATP5PD and ATP5MF and ATP5PB and ATP5PF and ATP5ME and ATP5MC3) or (NSF and ATP5PB and ATP5PD and ATP5ME and ATP5MG and ATP5MF and ATP5PF and ATP5MC3) or (NSF and ATP5MF and ATP5PB and ATP5PD and ATP5PF and ATP5ME and ATP5MG and ATP5MC2) or (ATP5MG and NSF and ATP5MC1 and ATP5PD and ATP5MF and ATP5PF and ATP5ME and ATP5PB) or (NSF and ATP5PB and ATP5PD and ATP5PF and ATP5MC1 and ATP5ME and ATP5MG and ATP5MF) or (ATP5MG and NSF and ATP5MC1 and ATP5PD and ATP5PB and ATP5MF and ATP5PF and ATP5ME) or (ATP5MG and NSF and ATP5PD and ATP5MF and ATP5PF and ATP5MC2 and ATP5ME and ATP5PB) or (ATP5MG and NSF and ATP5MC1 and ATP5PD and ATP5PB and ATP5MF and ATP5PF and ATP5ME) or (NSF and ATP5PB and ATP5PD and ATP5PF and ATP5ME and ATP5MC3 and ATP5MG and ATP5MF) or (NSF and ATP5PD and ATP5ME and ATP5MC3 and ATP5PB and ATP5MG and ATP5MF and ATP5PF) or (ATP5MG and NSF and ATP5MC1 and ATP5PD and ATP5MF and ATP5PF and ATP5ME and ATP5PB) or (NSF and ATP5PB and ATP5PF and ATP5PD and ATP5ME and ATP5MG and ATP5MF and ATP5MC3) or (ATP5MG and NSF and ATP5PD and ATP5MC2 and ATP5PB and ATP5MF and ATP5PF and ATP5ME) or (NSF and ATP5PD and ATP5ME and ATP5MC3 and ATP5PB and ATP5MG and ATP5PF and ATP5MF) or (ATP5MG and NSF and ATP5PD and ATP5MF and ATP5PB and ATP5MC3 and ATP5PF and ATP5ME) or (ATP5MC3 and ATP5MG and NSF and ATP5PD and ATP5MF and ATP5PB and ATP5PF and ATP5ME) or (ATP5MG and NSF and ATP5PD and ATP5PB and ATP5MF and ATP5MC3 and ATP5PF and ATP5ME) or (ATP5MC2 and NSF and ATP5MF and ATP5PD and ATP5PF and ATP5ME and ATP5PB and ATP5MG) or (ATP5MG and NSF and ATP5PD and ATP5MF and ATP5PB and ATP5MC3 and ATP5PF and ATP5ME) or (NSF and ATP5PB and ATP5PD and ATP5ME and ATP5MC3 and ATP5MG and ATP5MF and ATP5PF) or (ATP5MC3 and ATP5MG and NSF and ATP5PD and ATP5MF and ATP5PB and ATP5PF and ATP5ME) or (ATP5MG and NSF and ATP5PD and ATP5MF and ATP5PF and ATP5MC1 and ATP5ME and ATP5PB) or (ATP5MG and NSF and ATP5PD and ATP5MF and ATP5PB and ATP5PF and ATP5MC1 and ATP5ME)or (NSF and ATP5PB and ATP5PD and ATP5MC1 and ATP5ME and ATP5MG and ATP5PF and ATP5MF) or (ATP5MG and NSF and ATP5PD and ATP5MF and ATP5PB and ATP5PF and ATP5MC1 and ATP5ME) or (ATP5MG and ATP5MC2 and NSF and ATP5PD and ATP5MF and ATP5PF and ATP5ME and ATP5PB) or (ATP5MG and NSF and ATP5PD and ATP5MF and ATP5MC3 and ATP5PF and ATP5ME and ATP5PB) or (ATP5MG and NSF and ATP5PD and ATP5MF and ATP5PB and ATP5MC2 and ATP5PF and ATP5ME) or (ATP5MG and NSF and ATP5PD and ATP5MF and ATP5MC2 and ATP5PF and ATP5ME and ATP5PB) or (ATP5MG and NSF and ATP5PD and ATP5PB and ATP5PF and ATP5MF and ATP5MC3 and ATP5ME) or (ATP5MG and ATP5MC2 and NSF and ATP5PD and ATP5PB and ATP5PF and ATP5MF and ATP5ME) or (ATP5MC3 and ATP5MG and NSF and ATP5PD and ATP5MF and ATP5PB and ATP5PF and ATP5ME) or (ATP5MC3 and NSF and ATP5PF and ATP5PB and ATP5PD and ATP5ME and ATP5MG and ATP5MF) or (NSF and ATP5PD and ATP5ME and ATP5MC3 and ATP5PB and ATP5MG and ATP5MF and ATP5PF) or (ATP5MC2 and NSF and ATP5PB and ATP5PF and ATP5PD and ATP5ME and ATP5MG and ATP5MF)or (ATP5MG and NSF and ATP5MC1 and ATP5MF and ATP5PD and ATP5PF and ATP5ME and ATP5PB) or (ATP5MC3 and NSF and ATP5MF and ATP5PB and ATP5PD and ATP5ME and ATP5MG and ATP5PF) or (NSF and ATP5MF and ATP5PB and ATP5PD and ATP5ME and ATP5MG and ATP5MC2 and ATP5PF) or (ATP5MG and NSF and ATP5MC1 and ATP5MF and ATP5PB and ATP5PD and ATP5PF and ATP5ME) or (ATP5MG and NSF and ATP5MC1 and ATP5MF and ATP5PB and ATP5PD and ATP5PF and ATP5ME) or (ATP5MG and NSF and ATP5MC1 and ATP5PD and ATP5MF and ATP5PB and ATP5PF and ATP5ME) or (ATP5MC3 and NSF and ATP5MF and ATP5PD and ATP5ME and ATP5PB and ATP5MG and ATP5PF) or (ATP5MC2 and NSF and ATP5PB and ATP5PF and ATP5PD and ATP5ME and ATP5MG and ATP5MF) or (ATP5MC3 and NSF and ATP5PB and ATP5PD and ATP5ME and ATP5MG and ATP5MF and ATP5PF) or (NSF and ATP5PD and ATP5MC1 and ATP5ME and ATP5PB and ATP5MG and ATP5MF and ATP5PF) or (ATP5MG and NSF and ATP5MC1 and ATP5PB and ATP5PD and ATP5MF and ATP5PF and ATP5ME) or (NSF and ATP5PB and ATP5PD and ATP5ME and ATP5MG and ATP5MC2 and ATP5PF and ATP5MF) or (NSF and ATP5PD and ATP5ME and ATP5MC3 and ATP5PB and ATP5MG and ATP5PF and ATP5MF) or (ATP5MC2 and NSF and ATP5PB and ATP5PD and ATP5ME and ATP5MG and ATP5MF and ATP5PF) or (NSF and ATP5MF and ATP5PF and ATP5PB and ATP5PD and ATP5ME and ATP5MG and ATP5MC2) or (NSF and ATP5PB and ATP5PD and ATP5MC1 and ATP5ME and ATP5MG and ATP5MF and ATP5PF) or (NSF and ATP5PB and ATP5PD and ATP5ME and ATP5MG and ATP5MF and ATP5PF and ATP5MC3) or (NSF and ATP5PF and ATP5PD and ATP5MC1 and ATP5ME and ATP5PB and ATP5MG and ATP5MF) or (ATP5MG and NSF and ATP5MC1 and ATP5PD and ATP5PF and ATP5MF and ATP5ME and ATP5PB) or (ATP5MG and NSF and ATP5PD and ATP5MF and ATP5PB and ATP5MC3 and ATP5PF and ATP5ME) or (ATP5MG and NSF and ATP5MC1 and ATP5PD and ATP5PF and ATP5PB and ATP5MF and ATP5ME) or (ATP5MG and NSF and ATP5PD and ATP5MF and ATP5PB and ATP5MC2 and ATP5PF and ATP5ME) or (ATP5MC2 and NSF and ATP5PB and ATP5PD and ATP5PF and ATP5ME and ATP5MG and ATP5MF) or (ATP5MG and NSF and ATP5MC1 and ATP5MF and ATP5PD and ATP5PF and ATP5ME and ATP5PB) or (ATP5MC3 and ATP5MG and NSF and ATP5PD and ATP5PB and ATP5PF and ATP5MF and ATP5ME) or (ATP5MG and NSF and ATP5PD and ATP5PB and ATP5PF and ATP5MF and ATP5MC1 and ATP5ME) or (ATP5MC3 and ATP5MG and NSF and ATP5PD and ATP5PB and ATP5MF and ATP5PF and ATP5ME) or (ATP5MC2 and NSF and ATP5PD and ATP5ME and ATP5PB and ATP5MG and ATP5MF and ATP5PF) or (ATP5MG and NSF and ATP5PD and ATP5PF and ATP5MF and ATP5MC1 and ATP5ME and ATP5PB) or (NSF and ATP5PD and ATP5ME and ATP5PB and ATP5MG and ATP5MF and ATP5PF and ATP5MC3) or (ATP5MG and NSF and ATP5PD and ATP5MF and ATP5PF and ATP5ME and ATP5MC3 and ATP5PB) or (ATP5MG and ATP5MC2 and NSF and ATP5PD and ATP5MF and ATP5PB and ATP5PF and ATP5ME) or (ATP5MC3 and ATP5MG and NSF and ATP5PD and ATP5MF and ATP5PF and ATP5ME and ATP5PB) or (NSF and ATP5PB and ATP5PD and ATP5PF and ATP5MC1 and ATP5ME and ATP5MG and ATP5MF) or (ATP5MG and NSF and ATP5PD and ATP5PB and ATP5MF and ATP5PF and ATP5MC3 and ATP5ME) or (ATP5MG and NSF and ATP5MC1 and ATP5PD and ATP5PB and ATP5MF and ATP5PF and ATP5ME) or (ATP5MG and ATP5MC2 and NSF and ATP5PD and ATP5MF and ATP5PB and ATP5PF and ATP5ME) or (ATP5MG and NSF and ATP5PD and ATP5MF and ATP5PB and ATP5MC2 and ATP5PF and ATP5ME) or (NSF and ATP5MF and ATP5PB and ATP5PF and ATP5PD and ATP5MC1 and ATP5ME and ATP5MG) or (ATP5MG and NSF and ATP5MC1 and ATP5PB and ATP5PD and ATP5PF and ATP5MF and ATP5ME) or (ATP5MG and NSF and ATP5PD and ATP5PB and ATP5MF and ATP5PF and ATP5ME and ATP5MC3) or (ATP5MC3 and ATP5MG and NSF and ATP5PD and ATP5PB and ATP5MF and ATP5PF and ATP5ME) or (ATP5MG and NSF and ATP5PD and ATP5MC2 and ATP5PF and ATP5MF and ATP5ME and ATP5PB) or (ATP5MG and NSF and ATP5MC1 and ATP5MF and ATP5PB and ATP5PD and ATP5PF and ATP5ME) or (ATP5MG and NSF and ATP5MC1 and ATP5MF and ATP5PB and ATP5PD and ATP5PF and ATP5ME) or (ATP5MG and NSF and ATP5PD and ATP5MF and ATP5MC2 and ATP5PF and ATP5ME and ATP5PB) or (ATP5MG and NSF and ATP5PD and ATP5MF and ATP5PB and ATP5PF and ATP5ME and ATP5MC3) or (ATP5MC3 and ATP5MG and NSF and ATP5PD and ATP5MF and ATP5PF and ATP5ME and ATP5PB) or (ATP5MC2 and NSF and ATP5PB and ATP5PD and ATP5ME and ATP5MG and ATP5PF and ATP5MF) or (NSF and ATP5MF and ATP5PB and ATP5PD and ATP5PF and ATP5MC1 and ATP5ME and ATP5MG) or (NSF and ATP5MF and ATP5PD and ATP5PF and ATP5ME and ATP5PB and ATP5MG and ATP5MC3) or (ATP5MG and NSF and ATP5PD and ATP5MF and ATP5PB and ATP5PF and ATP5ME and ATP5MC3) or (ATP5MG and NSF and ATP5PD and ATP5PB and ATP5MF and ATP5MC2 and ATP5PF and ATP5ME) or (ATP5MG and NSF and ATP5PD and ATP5MF and ATP5PF and ATP5MC1 and ATP5ME and ATP5PB) or (ATP5MG and NSF and ATP5PD and ATP5MF and ATP5PB and ATP5MC3 and ATP5PF and ATP5ME) or (ATP5MC3 and ATP5MG and NSF and ATP5PD and ATP5PF and ATP5MF and ATP5ME and ATP5PB) or (ATP5MC3 and ATP5MG and NSF and ATP5PD and ATP5MF and ATP5PB and ATP5PF and ATP5ME) or (ATP5MG and ATP5MC2 and NSF and ATP5PD and ATP5MF and ATP5PF and ATP5ME and ATP5PB) or (ATP5MC3 and NSF and ATP5PB and ATP5PD and ATP5PF and ATP5ME and ATP5MG and ATP5MF) or (ATP5MC3 and NSF and ATP5PB and ATP5PD and ATP5ME and ATP5MG and ATP5MF and ATP5PF) or (NSF and ATP5MF and ATP5PB and ATP5PD and ATP5ME and ATP5MG and ATP5MC2 and ATP5PF) or (NSF and ATP5PB and ATP5PD and ATP5PF and ATP5ME and ATP5MC3 and ATP5MG and ATP5MF) or (ATP5MG and NSF and ATP5PD and ATP5MF and ATP5PB and ATP5PF and ATP5ME and ATP5MC3) or (ATP5MG and ATP5MC2 and NSF and ATP5PD and ATP5MF and ATP5PF and ATP5ME and ATP5PB) or (ATP5MG and NSF and ATP5PD and ATP5PB and ATP5MF and ATP5PF and ATP5ME and ATP5MC3) or (NSF and ATP5MF and ATP5PB and ATP5PD and ATP5PF and ATP5MC1 and ATP5ME and ATP5MG) or (ATP5MC2 and NSF and ATP5PB and ATP5PD and ATP5PF and ATP5ME and ATP5MG and ATP5MF) or (ATP5MG and NSF and ATP5PD and ATP5MC2 and ATP5PF and ATP5MF and ATP5ME and ATP5PB) or (ATP5MG and NSF and ATP5MC1 and ATP5PD and ATP5PB and ATP5MF and ATP5PF and ATP5ME) or (ATP5MG and ATP5MC2 and NSF and ATP5PD and ATP5PB and ATP5MF and ATP5PF and ATP5ME) or (NSF and ATP5MF and ATP5PB and ATP5PD and ATP5ME and ATP5MG and ATP5MC2 and ATP5PF) or (ATP5MC3 and NSF and ATP5PF and ATP5PD and ATP5ME and ATP5PB and ATP5MG and ATP5MF) or (ATP5MG and NSF and ATP5MC1 and ATP5PB and ATP5PD and ATP5PF and ATP5MF and ATP5ME) or (ATP5MG and NSF and ATP5MC1 and ATP5PD and ATP5MF and ATP5PB and ATP5PF and ATP5ME) or (ATP5MG and NSF and ATP5MC1 and ATP5PB and ATP5MF and ATP5PD and ATP5PF and ATP5ME) or (ATP5MG and NSF and ATP5PD and ATP5PB and ATP5PF and ATP5MF and ATP5MC1 and ATP5ME) or (ATP5MG and NSF and ATP5PD and ATP5MF and ATP5PB and ATP5PF and ATP5ME and ATP5MC3) or (ATP5MC2 and NSF and ATP5MF and ATP5PB and ATP5PD and ATP5PF and ATP5ME and ATP5MG) or (NSF and ATP5PF and ATP5PD and ATP5ME and ATP5PB and ATP5MG and ATP5MC2 and ATP5MF) or (ATP5MG and NSF and ATP5MC1 and ATP5MF and ATP5PD and ATP5PF and ATP5ME and ATP5PB) or (ATP5MG and NSF and ATP5PD and ATP5PB and ATP5MC2 and ATP5MF and ATP5PF and ATP5ME) or (ATP5MC3 and ATP5MG and NSF and ATP5PD and ATP5MF and ATP5PB and ATP5PF and ATP5ME) or (NSF and ATP5PD and ATP5ME and ATP5PB and ATP5MG and ATP5MF and ATP5MC3 and ATP5PF) or (ATP5MG and ATP5MC2 and NSF and ATP5PD and ATP5MF and ATP5PF and ATP5ME and ATP5PB) or (ATP5MC2 and NSF and ATP5PB and ATP5PD and ATP5ME and ATP5MG and ATP5MF and ATP5PF) or (NSF and ATP5MF and ATP5PB and ATP5PD and ATP5PF and ATP5ME and ATP5MG and ATP5MC3) or (ATP5MG and NSF and ATP5PD and ATP5PB and ATP5MF and ATP5MC3 and ATP5PF and ATP5ME) or (ATP5MC2 and NSF and ATP5PB and ATP5PD and ATP5ME and ATP5MG and ATP5MF and ATP5PF) or (NSF and ATP5PF and ATP5PD and ATP5ME and ATP5MC3 and ATP5PB and ATP5MG and ATP5MF) or (ATP5MC2 and NSF and ATP5MF and ATP5PF and ATP5PD and ATP5ME and ATP5PB and ATP5MG) or (NSF and ATP5PB and ATP5PD and ATP5ME and ATP5MG and ATP5MC2 and ATP5PF and ATP5MF) or (ATP5MG and NSF and ATP5MC1 and ATP5PD and ATP5PF and ATP5MF and ATP5ME and ATP5PB) or (ATP5MC2 and NSF and ATP5PD and ATP5ME and ATP5PB and ATP5MG and ATP5MF and ATP5PF) or (NSF and ATP5PB and ATP5PD and ATP5PF and ATP5ME and ATP5MG and ATP5MC3 and ATP5MF) or (NSF and ATP5MF and ATP5PB and ATP5PF and ATP5PD and ATP5ME and ATP5MG and ATP5MC2) or (NSF and ATP5MF and ATP5PD and ATP5PF and ATP5ME and ATP5PB and ATP5MG and ATP5MC2) or (NSF and ATP5PD and ATP5PF and ATP5MC1 and ATP5ME and ATP5PB and ATP5MG and ATP5MF) or (ATP5MC3 and ATP5MG and NSF and ATP5PD and ATP5MF and ATP5PB and ATP5PF and ATP5ME) or (ATP5MG

Subsystem: Oxidative phosphorylation